One subsystem of SRR9220524.asm1 (Gibbons-Lab/2021_microbiome_course_data), a genome-scale metabolic model of an organism or community that the file does not name: 13 reactions and 11 genes.
The model file names no subsystems; reactions are grouped by the subsystem or pathway that their identifiers have in BiGG, VMH, KEGG or MetaCyc, so a group may be only a fragment of its pathway.

1. Aldehyde dehydrogenase  propanal  NAD
   H2O + Nicotinamide adenine dinucleotide + Propanal → 2 H+ + Nicotinamide adenine dinucleotide - reduced + Propionate (n-C3:0)  (cytosol)
   Genes: k141_18_19
   MetaNetX MNXR95751

2. Aldehyde dehydrogenase  aminoacetaldehyde  NAD
   Aminoacetaldehyde C2H5NO + H2O + Nicotinamide adenine dinucleotide → Glycine + 2 H+ + Nicotinamide adenine dinucleotide - reduced  (cytosol)
   Genes: k141_18_19
   MetaNetX MNXR95752

3. Arabinose reductase, EC 1.1.1.2, 1.1.1.21
   L-Arabinose + H+ + Nicotinamide adenine dinucleotide phosphate - reduced ⇌ L Arabinitol + Nicotinamide adenine dinucleotide phosphate  (cytosol)
   Genes: k141_51_47
   MetaNetX MNXR95911

4. Beta glucosidase  cellobiose, EC 3.2.1.21, 3.2.1.74
   Cellobiose + H2O → 2 D-Glucose  (extracellular space)
   Genes: k141_39_81 or k141_43_186
   KEGG R00306, R06104; MetaNetX MNXR96241

5. Beta glucosidase  methyl alpha D glucoside, EC 3.2.1.21
   H2O + Alpha Methyl D glucoside → D-Glucose + Methanol  (extracellular space)
   Genes: k141_43_186
   MetaNetX MNXR142673

6. Beta glucosidase, EC 3.2.1.21
   H2O + Beta Methylglucoside → D-Glucose + Methanol  (extracellular space)
   Genes: k141_43_186
   MetaNetX MNXR96248

7. FORAMD, EC 3.5.1.49
   Formamide + H2O → Formate + Ammonium  (cytosol)
   Genes: k141_10_31
   Rhea 21948, 21949; KEGG R00524; MetaNetX MNXR99615

8. Glyoxalate carboligase, EC 4.1.1.47
   2 Glyoxylate + H+ → 2 Hydroxy 3 oxopropanoate + CO2  (cytosol)
   Genes: k141_17_161
   Rhea 10136, 10137; KEGG R00013; MetaNetX MNXR100303

9. 2 hydroxy 3 oxopropionate reductase  NAD, EC 1.1.1.60
   (R)-Glycerate + Nicotinamide adenine dinucleotide ⇌ 2 Hydroxy 3 oxopropanoate + H+ + Nicotinamide adenine dinucleotide - reduced  (cytosol)
   Genes: k141_50_15
   Rhea 18845, 18846; KEGG R01745; MetaNetX MNXR100682

10. Gluconokinase, EC 2.7.1.12
   ATP + D Gluconate ⇌ 6-Phospho-D-gluconate + ADP + H+  (cytosol)
   Genes: k141_11_109
   Rhea 19433, 19434; KEGG R01737; MetaNetX MNXR100390

11. Maltodextrin glucosidase  dextrin
   Dextrin + 2 H2O → 2 D-Glucose  (cytosol)
   Genes: k141_35_9
   MetaNetX MNXR101624

12. B phosphoglucomutase, EC 5.4.2.6
   Beta D glucose 6 phosphate ⇌ Beta D Glucose 1 phosphate  (cytosol)
   Genes: k141_29_31
   Rhea 20113, 20114; KEGG R02728; MetaNetX MNXR102549

13. Salicin 6 phosphate glucohydrolase, EC 3.2.1.86
   H2O + Salicin 6-phosphate → 2 Hydroxymethyl phenol + D-Glucose 6-phosphate  (cytosol)
   Genes: k141_43_186 or k141_43_187 or (k141_43_186 and k141_43_187)
   MetaNetX MNXR95104

Genes: k141_18_19, k141_51_47, k141_39_81, k141_43_186, k141_10_31, k141_17_161, k141_11_109, k141_50_15, k141_35_9, k141_29_31, k141_43_187

Subsystem: Carbohydrates and related molecules